EMBL GEMs Mycoplasma californicum ST 6: Reactions with no subsystem
Organism: Mycoplasma californicum ST 6
6 reactions and 1 gene.

1. Glutaredoxin reductase (GRXR), EC 1.8.4.2
   Glutaredoxin (oxidized) + 2 Reduced glutathione -> Glutaredoxin (reduced) + Oxidized glutathione  (cytosol)

2. Hydroxymethylglutaryl CoA synthase (ir) (HMGCOASi), EC 2.3.3.10
   Acetoacetyl-CoA + Acetyl-CoA + H2O -> Coenzyme A + H+ + Hydroxymethylglutaryl CoA  (cytosol)

3. Hydroxymethylglutaryl CoA reductase (ir) (HMGCOARi), EC 1.1.1.34
   2 H+ + 2 Nicotinamide adenine dinucleotide phosphate - reduced + Hydroxymethylglutaryl CoA -> Coenzyme A + 2 Nicotinamide adenine dinucleotide phosphate + R Mevalonate  (cytosol)

4. Nicotinate phosphoribosyltransferase (NCTPPRT)
   Nicotinate D-ribonucleotide + Diphosphate <-> H+ + Nicotinate + 5-Phospho-alpha-D-ribose 1-diphosphate  (cytosol)

5. Phosphoglycerate mutase (PGM_1), EC 5.4.2.12
   3-Phospho-D-glycerate <-> D-Glycerate 2-phosphate  (cytosol)
   Genes: WP_038562152.1

6. Biomass reaction (Growth)
   0.000215957 10-Formyltetrahydrofolate + 0.497466 L-Alanine + 0.000215957 S-Adenosyl-L-methionine + 0.286451 L-Arginine + 0.233442 L-Asparagine + 0.233442 L-Aspartate + 52.4155 ATP + 0.00504062 Calcium + 0.00504062 Chloride + 0.000557809 Coenzyme A + 9.68419e-05 Co2+ + 0.129292 CTP + 0.000686609 Cu2+ + 0.0886878 L-Cysteine + 0.0253397 DATP + 0.0261638 DCTP + 0.0261638 DGTP + 0.0253397 DTTP + 0.000215957 Flavin adenine dinucleotide oxidized + 0.00650293 Fe2+ + 0.00756142 Fe3+ + 0.254849 L-Glutamine + 0.254849 L-Glutamate + 0.59329 Glycine + 0.208303 GTP + 47.0666 H2O + 0.0917461 L-Histidine + 0.281354 L-Isoleucine + 0.189029 Potassium + 0.436303 L-Leucine + 0.332324 L-Lysine + 0.148832 L-Methionine + 0.00840103 Magnesium + 0.000215957 5,10-Methylenetetrahydrofolate + 0.000669178 Mn2+ + 9.68419e-05 Menaquinol 8 + 0.00177318 Nicotinamide adenine dinucleotide + 0.000432883 Nicotinamide adenine dinucleotide phosphate + 0.179414 L-Phenylalanine + 0.214074 L-Proline + 0.000215957 Pyridoxal 5'-phosphate + 0.000215957 Riboflavin + 0.208977 L-Serine + 0.004201 Sulfate + 0.000215957 5,6,7,8-Tetrahydrofolate + 0.000215957 Thiamine diphosphate + 0.245675 L-Threonine + 0.0550478 L-Tryptophan + 0.133541 L-Tyrosine + 0.0968419 Undecaprenyl-diphospho-N-acetylmuramoyl-(N-acetylglucosamine)-L-ala-D-glu-meso-2,6-diaminopimeloyl-D-ala-D-ala + 0.139553 UTP + 0.409798 L-Valine + 0.000330231 Zinc -> 52.2462 ADP + 52.2462 H+ + 52.242 Phosphate + 0.749462 Diphosphate  (cytosol)